Valine, leucine and isoleucine degradation in an organism or community that the file does not name
Subsystem of SRR9220275.asm1 (Gibbons-Lab/2021_microbiome_course_data), a genome-scale metabolic model of an organism or community that the file does not name. It holds 7 reactions and 9 genes.
The model file names no subsystems; reactions are grouped by the subsystem or pathway that their identifiers have in BiGG, VMH, KEGG or MetaCyc, so a group may be only a fragment of its pathway.

1. 3-hydroxyacyl-CoA dehydratase (3-hydroxyisobutyryl-CoA) (mitochondria), EC 4.2.1.17
   2-Methylprop-2-enoyl-CoA + H2O → (S)-3-Hydroxyisobutyryl-CoA  (cytosol)
   Genes: k141_83_132

2. 2 Methylprop 2 enoyl CoA  2 Methylbut 2 enoyl CoA, EC 4.2.1.17
   Trans-2-Methylbut-2-enoyl-CoA + H2O → (S)-3-Hydroxy-2-methylbutyryl-CoA  (cytosol)
   Genes: k141_83_132

3. 3 hydroxyacyl CoA dehydrogenase  2 Methylacetoacetyl CoA, EC 1.1.1.178, 1.1.1.35
   (S)-3-Hydroxy-2-methylbutyryl-CoA + Nicotinamide adenine dinucleotide ⇌ 2-Methyl-3-acetoacetyl-CoA + H+ + Nicotinamide adenine dinucleotide - reduced  (cytosol)
   Genes: k141_39_116 or k141_62_55

4. 2-Methylacetyl-CoA thiolase, EC 2.3.1.16, 2.3.1.9
   2-Methyl-3-acetoacetyl-CoA + Coenzyme A → Acetyl-CoA + Propanoyl-CoA  (cytosol)
   Genes: k141_79_138 or k141_79_41

5. 2-oxoisovalerate dehydrogenase (acylating; 4-methyl-2-oxopentaoate), EC 1.2.1.25
   4-Methyl-2-oxopentanoate + Coenzyme A + Nicotinamide adenine dinucleotide ⇌ CO2 + Isovaleryl-CoA + Nicotinamide adenine dinucleotide - reduced  (cytosol)
   Genes: k141_70_55 or (k141_70_53 and k141_70_54 and k141_70_55) or (k141_70_53 and k141_70_55 and k141_70_56) or (k141_70_54 and k141_70_55 and k141_70_56) or (k141_70_53 and k141_70_54 and k141_70_55 and k141_70_56)

6. 2-oxoisovalerate dehydrogenase (acylating; 3-methyl-2-oxobutanoate), EC 1.2.1.25
   3-Methyl-2-oxobutanoate + Coenzyme A + Nicotinamide adenine dinucleotide → CO2 + Isobutyryl-CoA + Nicotinamide adenine dinucleotide - reduced  (cytosol)
   Genes: k141_70_55 or (k141_70_53 and k141_70_54 and k141_70_55) or (k141_70_53 and k141_70_55 and k141_70_56) or (k141_70_54 and k141_70_55 and k141_70_56) or (k141_70_53 and k141_70_54 and k141_70_55 and k141_70_56)

7. 2-oxoisovalerate dehydrogenase (acylating; 3-methyl-2-oxopentanoate), EC 1.2.1.25
   (S)-3-Methyl-2-oxopentanoate + Coenzyme A + Nicotinamide adenine dinucleotide → 2-Methylbutanoyl-CoA + CO2 + Nicotinamide adenine dinucleotide - reduced  (cytosol)
   Genes: k141_70_55 or (k141_70_53 and k141_70_54 and k141_70_55) or (k141_70_53 and k141_70_55 and k141_70_56) or (k141_70_54 and k141_70_55 and k141_70_56) or (k141_70_53 and k141_70_54 and k141_70_55 and k141_70_56)